Exchange and demand reactions in Lactobacillus ultunensis DSM 16047
Subsystem of Lactobacillus ultunensis DSM 16047 (Tjmoutinho/Lactobacillus), a genome-scale metabolic model of Lactobacillus ultunensis DSM 16047. It holds 91 reactions.

Boundary reactions, extracellular, both ways: H+; L-methionine R-oxide; Pb; Glycine; L-alanylglycine; ala-L-Thr-L; ala-L-glu-L; Salicin; Cd2+; GLUM; D-Fructose; Glycerol-3-phosphate; H2O; Cu2+; D-Mannitol; Cys-Gly; L-Arginine; Ornithine; Maltose; Glycerol; Gly-Met; Phosphate; L-Methionine; Zn2+; ala-L-asp-L; Sucrose; Dulcose; Gly-Phe; D-Serine; L-Glutamate; GABA; L-Serine; D-Methionine; N-Acetyl-D-glucosamine; Gly-Cys; Ursin; XAN; Gly-Gln; Riboflavin; Amylotriose; Sorbitol; D-Alanine; Mg; D-Mannose; Gly-Tyr; fe3; Na+; Mn2+; Co2+; L-Methionine S-oxide; Hg2+; Ala-Leu; gly-asp-L; D-Glucose; TRHL; HYXN; gly-pro-L; Maltohexaose; Gly-Leu; O2; gly-glu-L; Ala-Gln; Uracil; L-Glutamine; met-L-ala-L; gly-asn-L; K+; Ala-His; Thiamin; CELB; CO2; Cobinamide; Adenosine; L-Tryptophan; L-Isoleucine; Guanosine; Menaquinone 7; L-Valine; ocdca; Heme; Folate; CoA; NADP; Cl-; L-Lysine; Sulfate; meso-2,6-Diaminopimelate; Spermidine; Ca2+; Putrescine.
Boundary reactions, cytosol, both ways: Biomass.